Fatty acid biosynthesis in Saprospira grandis (strain Lewin)
Subsystem of Path2Models BMID000000140803, a genome-scale metabolic model of Saprospira grandis (strain Lewin). It holds 43 reactions and 15 genes.
The model assigns no subsystems; reactions are grouped by the KEGG pathway of their KEGG reaction, so a group may be only a fragment of its pathway. Arrows are two-way because the pipeline did not curate directions.

- H(+) + NADH(2-) + (2E)-Octadecenoyl-[acp] <=> Octadecanoyl-[acyl-carrier protein] + NAD(+) in the intracellular. R07765 (EC 1.3.1.93), encoded by SGRA_2103.
- H(+) + NADH(2-) + trans-Hexadec-2-enoyl-[acp] <=> NAD(+) + palmitoyl-[acyl-carrier protein] in the intracellular. Hexadecanoyl-[acyl-carrier protein]:malonyl-CoA C-acyltransferase(decarboxylating, oxoacyl- and enoyl-reducing) (EC 1.3.1.9, 2.3.1.86), encoded by SGRA_2103.
- CO(2) + 3-Oxostearoyl-[acp] + holo-[acyl-carrier protein] <=> carboxyacetyl-[acyl-carrier protein] + palmitoyl-[acyl-carrier protein] in the intracellular. R07762 (EC 2.3.1.179, 2.3.1.199, 2.3.1.41), encoded by SGRA_2509.
- H(+) + trans-Hexadec-2-enoyl-[acp] + NADPH <=> NADP(+) + palmitoyl-[acyl-carrier protein] in the intracellular. Hexadecanoyl-[acyl-carrier protein:malonyl-CoA C-acyltransferase(decarboxylating, oxoacyl- and enoyl-reducing and thioester-hydrolysing) (EC 1.3.1.10, 2.3.1.85), encoded by SGRA_2103.
- H(+) + 3-Oxostearoyl-[acp] + NADPH <=> 3-Hydroxyoctadecanoyl-[acp] + NADP(+) in the intracellular. R07763 (EC 1.1.1.100), encoded by SGRA_2894 or SGRA_3566.
- H2O + (2E)-Octadecenoyl-[acp] <=> 3-Hydroxyoctadecanoyl-[acp] in the intracellular. R07764 (EC 4.2.1.134), encoded by SGRA_1402.
- H(+) + 3-oxopalmitoyl-[acyl-carrier protein] + NADPH <=> (3R)-3-Hydroxypalmitoyl-[acyl-carrier protein] + NADP(+) in the intracellular. (3R)-3-Hydroxypalmitoyl-[acyl-carrier-protein]:NADP+ oxidoreductase (EC 1.1.1.100, 2.3.1.85, 2.3.1.86), encoded by SGRA_2894 or SGRA_3566.
- H2O + trans-Hexadec-2-enoyl-[acp] <=> (3R)-3-Hydroxypalmitoyl-[acyl-carrier protein] in the intracellular. (3R)-3-Hydroxypalmitoyl-[acyl-carrier-protein] hydro-lyase (EC 2.3.1.85, 2.3.1.86, 4.2.1.59, 4.2.1.61), encoded by SGRA_1402 or SGRA_1640.
- H(+) + 3-Oxotetradecanoyl-[acp] + NADPH <=> (3R)-3-Hydroxytetradecanoyl-[acyl-carrier protein] + NADP(+) in the intracellular. (3R)-3-Hydroxytetradecanoyl-[acyl-carrier-protein]:NADP+ oxidoreductase (EC 1.1.1.100, 2.3.1.85, 2.3.1.86), encoded by SGRA_2894 or SGRA_3566.
- H2O + trans-Tetradec-2-enoyl-[acp] <=> (3R)-3-Hydroxytetradecanoyl-[acyl-carrier protein] in the intracellular. (3R)-3-Hydroxypalmitoyl-[acyl-carrier-protein] hydro-lyase (EC 2.3.1.85, 2.3.1.86, 4.2.1.59, 4.2.1.61), encoded by SGRA_1402 or SGRA_1640.
- H(+) + 3-Oxododecanoyl-[acp] + NADPH <=> (R)-3-Hydroxydodecanoyl-[acp] + NADP(+) in the intracellular. (3R)-3-Hydroxydodecanoyl-[acyl-carrier-protein]:NADP+ oxidoreductase (EC 1.1.1.100, 2.3.1.85, 2.3.1.86), encoded by SGRA_2894 or SGRA_3566.
- H2O + trans-Dodec-2-enoyl-[acp] <=> (R)-3-Hydroxydodecanoyl-[acp] in the intracellular. (3R)-3-Hydroxybutanoyl-[acyl-carrier-protein] hydro-lyase (EC 2.3.1.85, 2.3.1.86, 4.2.1.58, 4.2.1.59, 4.2.1.60, 4.2.1.61), encoded by SGRA_1402 or SGRA_1640.
- H(+) + 3-Oxodecanoyl-[acp] + NADPH <=> (3R)-3-Hydroxydecanoyl-[acyl-carrier protein] + NADP(+) in the intracellular. (3R)-3-Hydroxydecanoyl-[acyl-carrier-protein]:NADP+ oxidoreductase (EC 1.1.1.100, 2.3.1.85, 2.3.1.86), encoded by SGRA_2894 or SGRA_3566.
- H2O + trans-Dec-2-enoyl-[acp] <=> (3R)-3-Hydroxydecanoyl-[acyl-carrier protein] in the intracellular. (3R)-3-Hydroxybutanoyl-[acyl-carrier-protein] hydro-lyase (EC 2.3.1.85, 2.3.1.86, 4.2.1.58, 4.2.1.59, 4.2.1.60, 4.2.1.61), encoded by SGRA_1402 or SGRA_1640.
- H(+) + 3-Oxooctanoyl-[acp] + NADPH <=> (3R)-3-Hydroxyoctanoyl-[acyl-carrier protein] + NADP(+) in the intracellular. (3R)-3-Hydroxyoctanoyl-[acyl-carrier-protein]:NADP+ oxidoreductase (EC 1.1.1.100, 2.3.1.85, 2.3.1.86), encoded by SGRA_2894 or SGRA_3566.
- H2O + trans-Oct-2-enoyl-[acp] <=> (3R)-3-Hydroxyoctanoyl-[acyl-carrier protein] in the intracellular. (3R)-3-Hydroxybutanoyl-[acyl-carrier-protein] hydro-lyase (EC 2.3.1.85, 2.3.1.86, 4.2.1.58, 4.2.1.59, 4.2.1.61), encoded by SGRA_1402 or SGRA_1640.
- H(+) + 3-Oxohexanoyl-[acp] + NADPH <=> (R)-3-Hydroxyhexanoyl-[acp] + NADP(+) in the intracellular. (3R)-3-Hydroxyhexanoyl-[acyl-carrier-protein]:NADP+ oxidoreductase (EC 1.1.1.100, 2.3.1.85, 2.3.1.86), encoded by SGRA_2894 or SGRA_3566.
- H2O + trans-Hex-2-enoyl-[acp] <=> (R)-3-Hydroxyhexanoyl-[acp] in the intracellular. (3R)-3-Hydroxybutanoyl-[acyl-carrier-protein] hydro-lyase (EC 2.3.1.85, 2.3.1.86, 4.2.1.58, 4.2.1.59), encoded by SGRA_1402 or SGRA_1640.
- H(+) + acetoacetyl-[acyl-carrier protein] + NADPH <=> NADP(+) + (3R)-3-Hydroxybutanoyl-[acyl-carrier protein] in the intracellular. (3R)-3-Hydroxybutanoyl-[acyl-carrier protein]:NADP+ oxidoreductase (EC 1.1.1.100, 2.3.1.85, 2.3.1.86), encoded by SGRA_2894 or SGRA_3566.
- H2O + But-2-enoyl-[acyl-carrier protein] <=> (3R)-3-Hydroxybutanoyl-[acyl-carrier protein] in the intracellular. (3R)-3-Hydroxybutanoyl-[acyl-carrier-protein] hydro-lyase (EC 4.2.1.58, 4.2.1.59), encoded by SGRA_1402 or SGRA_1640.
- H(+) + trans-Tetradec-2-enoyl-[acp] + NADPH <=> NADP(+) + myristoyl-[acyl-carrier protein] in the intracellular. Tetradecanoyl-[acyl-carrier protein]:malonyl-CoA C-acyltransferase(decarboxylating, oxoacyl- and enoyl-reducing and thioester-hydrolysing) (EC 1.3.1.10, 2.3.1.85), encoded by SGRA_2103.
- CO(2) + 3-oxopalmitoyl-[acyl-carrier protein] + holo-[acyl-carrier protein] <=> carboxyacetyl-[acyl-carrier protein] + myristoyl-[acyl-carrier protein] in the intracellular. Tetradecanoyl-[acyl-carrier protein]:malonyl-[acyl-carrier-protein] C-acyltransferase (decarboxylating) (EC 2.3.1.179, 2.3.1.180, 2.3.1.41, 2.3.1.85, 2.3.1.86), encoded by SGRA_2509.
- acetyl-[acyl-carrier protein] + carboxyacetyl-[acyl-carrier protein] <=> acetoacetyl-[acyl-carrier protein] + CO(2) + holo-[acyl-carrier protein] in the intracellular. Acyl-[acyl-carrier-protein]:malonyl-[acyl-carrier-protein] C-acyltransferase (decarboxylating) (EC 2.3.1.179, 2.3.1.180, 2.3.1.41, 2.3.1.85, 2.3.1.86), encoded by SGRA_2749 or SGRA_2964 or SGRA_2509.
- CoA + acetyl-[acyl-carrier protein] <=> acetyl-CoA(4-) + holo-[acyl-carrier protein] in the intracellular. acetyl-CoA:[acyl-carrier-protein] S-acetyltransferase (EC 2.3.1.179, 2.3.1.180, 2.3.1.38, 2.3.1.41, 2.3.1.85, 2.3.1.86), encoded by SGRA_2749 or SGRA_2964.
- CO(2) + 3-Oxotetradecanoyl-[acp] + holo-[acyl-carrier protein] <=> carboxyacetyl-[acyl-carrier protein] + a dodecanoyl-[acp] in the intracellular. dodecanoyl-[acyl-carrier-protein]:malonyl-[acyl-carrier-protein] C-acyltransferase (decarboxylating) (EC 2.3.1.179, 2.3.1.180, 2.3.1.41, 2.3.1.85, 2.3.1.86), encoded by SGRA_2509.
- H(+) + NADH(2-) + trans-Dodec-2-enoyl-[acp] <=> a dodecanoyl-[acp] + NAD(+) in the intracellular. Dodecanoyl-[acyl-carrier protein]:malonyl-CoA C-acyltransferase(decarboxylating, oxoacyl- and enoyl-reducing) (EC 1.3.1.9, 2.3.1.86), encoded by SGRA_2103.
- H(+) + trans-Dodec-2-enoyl-[acp] + NADPH <=> NADP(+) + a dodecanoyl-[acp] in the intracellular. Dodecanoyl-[acyl-carrier protein]: malonyl-CoA C-acyltransferase(decarboxylating, oxoacyl- and enoyl-reducing and thioester-hydrolysing) (EC 1.3.1.10, 2.3.1.85), encoded by SGRA_2103.
- H(+) + trans-Dec-2-enoyl-[acp] + NADPH <=> decanoyl-[acyl-carrier protein] + NADP(+) in the intracellular. Decanoyl-[acyl-carrier protein]:malonyl-CoA C-acyltransferase(decarboxylating, oxoacyl- and enoyl-reducing and thioester-hydrolysing) (EC 1.3.1.10, 2.3.1.85), encoded by SGRA_2103.
- CO(2) + 3-Oxododecanoyl-[acp] + holo-[acyl-carrier protein] <=> decanoyl-[acyl-carrier protein] + carboxyacetyl-[acyl-carrier protein] in the intracellular. Decanoyl-[acyl-carrier protein]:malonyl-[acyl-carrier-protein] C-acyltransferase (decarboxylating) (EC 2.3.1.179, 2.3.1.180, 2.3.1.41, 2.3.1.85, 2.3.1.86), encoded by SGRA_2509.
- H(+) + NADH(2-) + trans-Dec-2-enoyl-[acp] <=> decanoyl-[acyl-carrier protein] + NAD(+) in the intracellular. Decanoyl-[acyl-carrier protein]:malonyl-CoA C-acyltransferase(decarboxylating, oxoacyl- and enoyl-reducing) (EC 1.3.1.9, 2.3.1.86), encoded by SGRA_2103.
- H(+) + NADH(2-) + trans-Tetradec-2-enoyl-[acp] <=> myristoyl-[acyl-carrier protein] + NAD(+) in the intracellular. Tetradecanoyl-[acyl-carrier protein]:malonyl-CoA C-acyltransferase(decarboxylating, oxoacyl- and enoyl-reducing) (EC 1.3.1.9, 2.3.1.86), encoded by SGRA_2103.
- H(+) + NADH(2-) + trans-Oct-2-enoyl-[acp] <=> NAD(+) + octanoyl-[acyl-carrier protein] in the intracellular. Octanoyl-[acyl-carrier protein]:malonyl-CoA C-acyltransferase(decarboxylating, oxoacyl- and enoyl-reducing) (EC 1.3.1.9, 2.3.1.86), encoded by SGRA_2103.
- H(+) + NADH(2-) + trans-Hex-2-enoyl-[acp] <=> Hexanoyl-[acp] + NAD(+) in the intracellular. Hexanoyl-[acyl-carrier protein]:malonyl-CoA C-acyltransferase(decarboxylating, oxoacyl- and enoyl-reducing) (EC 1.3.1.9, 2.3.1.86), encoded by SGRA_2103.
- CO(2) + 3-Oxooctanoyl-[acp] + holo-[acyl-carrier protein] <=> carboxyacetyl-[acyl-carrier protein] + Hexanoyl-[acp] in the intracellular. hexanoyl-[acyl-carrier protein]:malonyl-[acyl-carrier-protein] C-acyltransferase (decarboxylating) (EC 2.3.1.179, 2.3.1.180, 2.3.1.41, 2.3.1.85, 2.3.1.86), encoded by SGRA_2509.
- H(+) + trans-Hex-2-enoyl-[acp] + NADPH <=> Hexanoyl-[acp] + NADP(+) in the intracellular. Hexanoyl-[acyl-carrier protein]:oxoacyl- and enoyl-reducing and thioester-hydrolysing) (EC 1.3.1.10, 2.3.1.85), encoded by SGRA_2103.
- H(+) + trans-Oct-2-enoyl-[acp] + NADPH <=> NADP(+) + octanoyl-[acyl-carrier protein] in the intracellular. Octanoyl-[acyl-carrier protein]:malonyl-CoA C-acyltransferase(decarboxylating, oxoacyl- and enoyl-reducing and thioester-hydrolysing) (EC 1.3.1.10, 2.3.1.85), encoded by SGRA_2103.
- H(+) + But-2-enoyl-[acyl-carrier protein] + NADPH <=> Butyryl-[acp] + NADP(+) in the intracellular. Butyryl-[acyl-carrier protein]:malonyl-CoA C-acyltransferase(decarboxylating, oxoacyl- and enoyl-reducing and thioester-hydrolysing) (EC 1.3.1.10), encoded by SGRA_2103.
- CO(2) + 3-Oxohexanoyl-[acp] + holo-[acyl-carrier protein] <=> carboxyacetyl-[acyl-carrier protein] + Butyryl-[acp] in the intracellular. butyryl-[acyl-carrier protein]:malonyl-[acyl-carrier-protein] C-acyltransferase (decarboxylating) (EC 2.3.1.179, 2.3.1.180, 2.3.1.41, 2.3.1.85, 2.3.1.86), encoded by SGRA_2509.
- H(+) + NADH(2-) + But-2-enoyl-[acyl-carrier protein] <=> Butyryl-[acp] + NAD(+) in the intracellular. Butyryl-[acyl-carrier protein]:malonyl-CoA C-acyltransferase(decarboxylating, oxoacyl- and enoyl-reducing) (EC 1.3.1.9, 2.3.1.86), encoded by SGRA_2103.
- CO(2) + 3-Oxodecanoyl-[acp] + holo-[acyl-carrier protein] <=> carboxyacetyl-[acyl-carrier protein] + octanoyl-[acyl-carrier protein] in the intracellular. Octanoyl-[acyl-carrier protein]:malonyl-[acyl-carrier-protein] C-acyltransferase (decarboxylating) (EC 2.3.1.179, 2.3.1.180, 2.3.1.41, 2.3.1.85, 2.3.1.86), encoded by SGRA_2509.
- CoA + carboxyacetyl-[acyl-carrier protein] <=> malonyl-CoA(5-) + holo-[acyl-carrier protein] in the intracellular. Malonyl-CoA:[acyl-carrier-protein] S-malonyltransferase (EC 2.3.1.0, 2.3.1.39, 2.3.1.85, 2.3.1.86), encoded by SGRA_0351.
- H(+) + malonyl-CoA(5-) + ADP + phosphate <=> acetyl-CoA(4-) + ATP + bicarbonate in the intracellular. Acetyl-CoA:carbon-dioxide ligase (ADP-forming) (EC 6.4.1.2), encoded by SGRA_0648 or SGRA_2634 or SGRA_2635 or SGRA_3364.
- diphosphate(3-) + AMP + palmitoyl-CoA <=> palmitate + CoA + ATP in the intracellular. Palmitate:CoA ligase (AMP-forming) (EC 6.2.1.12, 6.2.1.3), encoded by SGRA_1703 or SGRA_2960.

Genes: SGRA_2103, SGRA_1402, SGRA_2509, SGRA_2894, SGRA_3566, SGRA_2749, SGRA_2964, SGRA_1640, SGRA_0351, SGRA_1703, SGRA_2960, SGRA_0648, SGRA_2634, SGRA_2635, SGRA_3364